One subsystem of AGORA 1.03 Klebsiella oxytoca KCTC 1686, a genome-scale metabolic model of Klebsiella oxytoca KCTC 1686: 7 reactions and 11 genes.

- Acetyl-CoA + L-glutamate(1-) → N-acetyl-L-glutamate(2-) + CoA + H+ in the cytosol. N-acetylglutamate synthase (EC 2.3.1.1), encoded by 1006551.4.peg.315.
- N(2)-acetyl-L-ornithine + H2O ⇌ acetate + Ornithine in the cytosol. Acetylornithine deacetylase, reversible, encoded by (g.23273.CDS.4527 or g.23273.CDS.1131 or g.23273.CDS.3643) or (g.23273.CDS.4066 or g.23273.CDS.2665).
- Carbamoyl phosphate + Ornithine ⇌ L-citrulline + H+ + phosphate in the cytosol. ornithine carbamoyltransferase (EC 2.1.3.3), encoded by g.23273.CDS.1044.
- H+ + Ornithine → CO2 + Putrescine in the cytosol. Ornithine Decarboxylase (EC 4.1.1.17), encoded by g.23273.CDS.613 or g.23273.CDS.383.
- S-Adenosylmethioninamine + Putrescine → 5-Methylthioadenosine + H+ + Spermidine in the cytosol. Spermidine Synthase (EC 2.5.1.16), encoded by g.23273.CDS.2115.
- 2-acetamido-5-oxopentanoate + NADP+ + phosphate ⇌ N-acetyl-L-gamma-glutamyl phosphate(3-) + H+ + NADPH in the cytosol. N-acetyl-g-glutamyl-phosphate reductase (EC 1.2.1.38), encoded by 1006551.4.peg.1480.
- L-Glutamate 5-semialdehyde → 1-Pyrroline-5-carboxylate + H2O + H+ in the cytosol. L-Glutamate 5-Semialdehyde Dehydratase (Spontaneous), encoded by unknown gene.

Genes: 1006551.4.peg.315, g.23273.CDS.4527, g.23273.CDS.1131, g.23273.CDS.3643, g.23273.CDS.4066, g.23273.CDS.2665, 1006551.4.peg.1480, g.23273.CDS.1044, g.23273.CDS.613, g.23273.CDS.383, g.23273.CDS.2115

Subsystem: Urea cycle